Generated by homology with MetaCyc database (JunGeng/Microbiota-D3): peptidoglycan biosynthesis II (staphylococci)
Organism: Thomasclavelia ramosa DSM 1402
3 reactions and 5 genes.

1. UDP-N-acetylmuramoyl-L-alanyl-D-glutamyl-meso-2,6-diaminopimelyl-D-alanyl-D-alanine:di-trans,poly-cis-undecaprenyl phosphate phospho-N-acetylmuramoyl-pentapeptide-transferase (RXN-8975), EC 2.7.8.13
   UDP-N-acetyl-alpha-D-muramoyl-L-alanyl-gamma-D-glutamyl-L-lysyl-D-alanyl-D-alanine + di-trans,octa-cis-undecaprenyl phosphate <=> undecaprenyl-diphospho-N-acetylmuramoyl-L-alanyl-gamma-D-glutamyl-L-lysyl- D-alanyl-D-alanine + UMP  (system)
   Genes: mraY [WP_003536546.1]
   Rhea 21923; KEGG R05629

2. peptidoglycan glycosyltransferase (RXN-11291), EC 2.4.1.129
   2 ditrans,octacis-undecaprenyldiphospho-N-acetyl-(N-acetylglucosaminyl)muramoyl-L-alanyl-gamma-D-isoglutaminyl-L-lysyl-(glycyl)5-D-alanyl-D-alanine => a peptidoglycan dimer (S. aureus) + H+ + di-trans,octa-cis-undecaprenyl diphosphate  (system)
   Genes: WP_003534421.1

3. peptidoglycan DD transpeptidase (RXN-11065), EC 3.4.16.4
   2 a peptidoglycan dimer (S. aureus) => a peptidoglycan with D,D cross-link (S. aureus) + D-alanine  (system)
   Genes: WP_003534421.1 or I6I62_RS08300 [WP_003534476.1] or I6I62_RS08480 [WP_003534526.1] or WP_003538278.1

Genes: mraY, WP_003534421.1, I6I62_RS08300, I6I62_RS08480, WP_003538278.1